A KEGG organism pathway
Organism: Streptococcus pyogenes Manfredo (serotype M5) (Prokaryotes > Bacteria > Bacilli > Streptococcus)
Genes are placed on KEGG's reference pathway by orthology. The organism may not use every step.

## Reaction sequence 1
1) Pyruvate + Thiamin diphosphate => 2-(alpha-Hydroxyethyl)thiamine diphosphate. Pyruvate + Thiamin diphosphate <=> 2-(alpha-Hydroxyethyl)thiamine diphosphate + CO2 (R00014, EC 1.2.4.1). Catalysed by pyruvate dehydrogenase E1 component subunit alpha: pdhA (SpyM51008); pyruvate dehydrogenase E1 component subunit beta: pdhB (SpyM51007).
2) 2-(alpha-Hydroxyethyl)thiamine diphosphate + Enzyme N6-(lipoyl)lysine <=> [Dihydrolipoyllysine-residue acetyltransferase] S-acetyldihydrolipoyllysine + Thiamin diphosphate (R03270, EC 1.2.4.1). Catalysed by pyruvate dehydrogenase E1 component subunit alpha: pdhA; pyruvate dehydrogenase E1 component subunit beta: pdhB.
3) [Dihydrolipoyllysine-residue acetyltransferase] S-acetyldihydrolipoyllysine <=> Acetyl-CoA + Enzyme N6-(dihydrolipoyl)lysine. Acetyl-CoA + Enzyme N6-(dihydrolipoyl)lysine <=> CoA + [Dihydrolipoyllysine-residue acetyltransferase] S-acetyldihydrolipoyllysine (R02569, EC 2.3.1.12). Catalysed by pyruvate dehydrogenase E2 component (dihydrolipoyllysine-residue acetyltransferase): pdhC (SpyM51006).
* Alternative to steps 1-3: Pyruvate => Acetyl-CoA. Pyruvate + CoA + NAD+ <=> Acetyl-CoA + CO2 + NADH + H+ (R00209, EC 1.2.1.104). Catalysed by pyruvate dehydrogenase E1 component subunit alpha: pdhA; pyruvate dehydrogenase E1 component subunit beta: pdhB; dihydrolipoyl dehydrogenase: acoL (SpyM51004); pyruvate dehydrogenase E2 component (dihydrolipoyllysine-residue acetyltransferase): pdhC.
4) Enzyme N6-(dihydrolipoyl)lysine <=> Enzyme N6-(lipoyl)lysine. Enzyme N6-(dihydrolipoyl)lysine + NAD+ <=> Enzyme N6-(lipoyl)lysine + NADH + H+ (R07618, EC 1.8.1.4). Catalysed by dihydrolipoyl dehydrogenase: acoL.

## Reaction sequence 2
1) Acetyl-CoA <=> Acetyl phosphate. Acetyl-CoA + Orthophosphate <=> CoA + Acetyl phosphate (R00230, EC 2.3.1.8). Catalysed by phosphate acetyltransferase: pta (SpyM50938).
2) Acetyl phosphate <=> Acetate. ATP + Acetate <=> ADP + Acetyl phosphate (R00315, EC 2.7.2.1). Catalysed by acetate kinase: ackA (SpyM50092).

## Further reactions
* Phosphoenolpyruvate => Oxaloacetate. Orthophosphate + Oxaloacetate <=> H2O + Phosphoenolpyruvate + CO2 (R00345, EC 4.1.1.31). Catalysed by phosphoenolpyruvate carboxylase: ppc (SpyM51358).
* Phosphoenolpyruvate => Pyruvate. ATP + Pyruvate <=> ADP + Phosphoenolpyruvate (R00200, EC 2.7.1.40). Catalysed by pyruvate kinase: pyk (SpyM50813).
* Acetyl phosphate => Acetate. Acetyl phosphate + H2O <=> Acetate + Orthophosphate (R00317, EC 3.6.1.7). Catalysed by acylphosphatase: SpyM51560.
* Acetyl-CoA + Formate <=> Pyruvate. Acetyl-CoA + Formate <=> CoA + Pyruvate (R00212, EC 2.3.1.54). Catalysed by formate C-acetyltransferase: pfl (SpyM50281).
* Acetyl-CoA => Acetoacetyl-CoA. 2 Acetyl-CoA <=> CoA + Acetoacetyl-CoA (R00238, EC 2.3.1.9). Catalysed by acetyl-CoA C-acetyltransferase: atoB1 (SpyM50114), SpyM51432, atoB2 (SpyM50447).
* (S)-Malate <=> Pyruvate. (S)-Malate + NAD+ <=> Pyruvate + CO2 + NADH + H+ (R00214, EC 1.1.1.38). Catalysed by malate dehydrogenase (oxaloacetate-decarboxylating): SpyM50955.
* Acetyl-CoA => Malonyl-CoA. ATP + Acetyl-CoA + HCO3- <=> ADP + Orthophosphate + Malonyl-CoA (R00742, EC 6.4.1.2). Catalysed by acetyl-CoA carboxylase, biotin carboxylase subunit: accC (SpyM50359); acetyl-CoA carboxylase carboxyl transferase subunit alpha: accA (SpyM50361); acetyl-CoA carboxylase carboxyl transferase subunit beta: accD (SpyM50360); acetyl-CoA carboxylase biotin carboxyl carrier protein: fabE (SpyM50357).
* Phosphoenolpyruvate => Pyruvate. Nucleoside triphosphate + Pyruvate <=> NDP + Phosphoenolpyruvate (R02320, EC 2.7.1.40). Catalysed by pyruvate kinase: pyk.
* Oxaloacetate => Pyruvate. Oxaloacetate + 2 Sodium cation <=> Pyruvate + CO2 + 2 Sodium cation (R12212, EC 7.2.4.2). Catalysed by oxaloacetate decarboxylase (Na+ extruding) subunit alpha: SpyM50888, SpyM50903; oxaloacetate decarboxylase (Na+ extruding) subunit gamma: SpyM50902; carboxybiotin decarboxylase: SpyM50900, SpyM50894.
* (S)-Lactate <=> Pyruvate. (S)-Lactate + NAD+ <=> Pyruvate + NADH + H+ (R00703, EC 1.1.1.27). Catalysed by L-lactate dehydrogenase: ldh (SpyM50917).
* Acetaldehyde <=> Acetyl-CoA. Acetaldehyde + CoA + NAD+ <=> Acetyl-CoA + NADH + H+ (R00228, EC 1.2.1.10). Catalysed by acetaldehyde dehydrogenase / alcohol dehydrogenase: adhE (SpyM50039).
* Ethanol <=> Acetaldehyde. Ethanol + NAD+ <=> Acetaldehyde + NADH + H+ (R00754, EC 1.1.1.1). Catalysed by acetaldehyde dehydrogenase / alcohol dehydrogenase: adhE; alcohol dehydrogenase, propanol-preferring: adhP (SpyM50040).
* (R)-S-Lactoylglutathione => (R)-Lactate. (R)-S-Lactoylglutathione + H2O <=> Glutathione + (R)-Lactate (R01736, EC 3.1.2.6). Catalysed by hydroxyacylglutathione hydrolase: SpyM51330.
* (R)-S-Lactoylglutathione <=> Methylglyoxal. (R)-S-Lactoylglutathione <=> Glutathione + Methylglyoxal (R02530, EC 4.4.1.5). Catalysed by lactoylglutathione lyase: gloA (SpyM51449).

This pathway is Pyruvate metabolism - Streptococcus pyogenes Manfredo (serotype M5).
KEGG pathway spf00620
Class: Metabolism > Carbohydrate metabolism

## Modules complete in this genome
* Phosphate acetyltransferase-acetate kinase pathway, acetyl-CoA => acetate (M00579)
* Pyruvate oxidation, pyruvate => acetyl-CoA (M00307)
